model_EMatrix_LB_no_low (opencobra/cobratoolbox): Reactions with no subsystem (part 19 of 85)
Organism: an organism or community that the file does not name
12155 reactions.

2794. tl_elo_b1134_9_rib1
   1368 EF-G.GTP + 63 EF-Tu.GTP.ala1-tRNA + 63 EF-Tu.GTP.ala2-tRNA + 63 EF-Tu.GTP.arg1-tRNA + 36 EF-Tu.GTP.asn1-tRNA + 54 EF-Tu.GTP.asp1-tRNA + 45 EF-Tu.GTP.cysT-tRNA + 36 EF-Tu.GTP.gln1-tRNA + 45 EF-Tu.GTP.gln2-tRNA + 135 EF-Tu.GTP.glu1-tRNA + 45 EF-Tu.GTP.gly1-tRNA + 18 EF-Tu.GTP.glyU-tRNA + 54 EF-Tu.GTP.hisR-tRNA + 90 EF-Tu.GTP.ile1-tRNA + 9 EF-Tu.GTP.ile2-tRNA + 36 EF-Tu.GTP.leu1-tRNA + 9 EF-Tu.GTP.leu2-tRNA + 27 EF-Tu.GTP.leuU-tRNA + 36 EF-Tu.GTP.leuZ-tRNA + 45 EF-Tu.GTP.lys1-tRNA + 18 EF-Tu.GTP.met1-tRNA + 72 EF-Tu.GTP.phe1-tRNA + 54 EF-Tu.GTP.pro1-tRNA + 27 EF-Tu.GTP.pro2-tRNA + 9 EF-Tu.GTP.proM-tRNA + 9 EF-Tu.GTP.ser3-tRNA + 9 EF-Tu.GTP.serT-tRNA + 45 EF-Tu.GTP.serV-tRNA + 36 EF-Tu.GTP.thr1-tRNA + 18 EF-Tu.GTP.thr3-tRNA + 9 EF-Tu.GTP.thrU-tRNA + 45 EF-Tu.GTP.trpT-tRNA + 18 EF-Tu.GTP.tyr1-tRNA + 36 EF-Tu.GTP.val1-tRNA + 27 EF-Tu.GTP.val2-tRNA + 27 EF-Tu.GTP.val3-tRNA + 6840 mg2 + rib_ini_b1134_9 -> rib_70_elo1_b1134_9_cplx

2795. tl_elo_b1134_9_rib2
   1359 H2O + rib_70_elo1_b1134_9_cplx -> 1359 EF-G.GDP + 1359 EF-Tu.GDP + 63 ala1_tRNA + 63 ala2_tRNA + 63 arg1_tRNA + 36 asn1_tRNA + 54 asp1_tRNA + 45 cysT_tRNA + 9 fmet_tRNA + 36 gln1_tRNA + 45 gln2_tRNA + 135 glu1_tRNA + 45 gly1_tRNA + 18 glyU_tRNA + 2718 H+ + 54 hisR_tRNA + 81 ile1_tRNA + 9 ile2_tRNA + 36 leu1_tRNA + 9 leu2_tRNA + 27 leuU_tRNA + 36 leuZ_tRNA + 45 lys1_tRNA + 18 met1_tRNA + 6840 mg2 + 72 phe1_tRNA + 2718 Phosphate + 54 pro1_tRNA + 27 pro2_tRNA + 9 proM_tRNA + rib_70_elo2_b1134_9_cplx + 9 ser3_tRNA + 9 serT_tRNA + 45 serV_tRNA + 36 thr1_tRNA + 18 thr3_tRNA + 9 thrU_tRNA + 45 trpT_tRNA + 18 tyr1_tRNA + 36 val1_tRNA + 27 val2_tRNA + 27 val3_tRNA

2796. tl_elo_b1135_12_rib1
   2592 EF-G.GTP + 96 EF-Tu.GTP.ala1-tRNA + 60 EF-Tu.GTP.ala2-tRNA + 228 EF-Tu.GTP.arg1-tRNA + 12 EF-Tu.GTP.argU-tRNA + 12 EF-Tu.GTP.argW-tRNA + 24 EF-Tu.GTP.argX-tRNA + 144 EF-Tu.GTP.asn1-tRNA + 120 EF-Tu.GTP.asp1-tRNA + 96 EF-Tu.GTP.gln1-tRNA + 48 EF-Tu.GTP.gln2-tRNA + 156 EF-Tu.GTP.glu1-tRNA + 132 EF-Tu.GTP.gly1-tRNA + 36 EF-Tu.GTP.glyT-tRNA + 12 EF-Tu.GTP.glyU-tRNA + 24 EF-Tu.GTP.hisR-tRNA + 108 EF-Tu.GTP.ile1-tRNA + 12 EF-Tu.GTP.ile2-tRNA + 96 EF-Tu.GTP.leu1-tRNA + 48 EF-Tu.GTP.leu2-tRNA + 48 EF-Tu.GTP.leuU-tRNA + 60 EF-Tu.GTP.leuZ-tRNA + 120 EF-Tu.GTP.lys1-tRNA + 36 EF-Tu.GTP.met1-tRNA + 84 EF-Tu.GTP.phe1-tRNA + 48 EF-Tu.GTP.pro1-tRNA + 24 EF-Tu.GTP.pro2-tRNA + 84 EF-Tu.GTP.proL-tRNA + 24 EF-Tu.GTP.proM-tRNA + 48 EF-Tu.GTP.ser2-tRNA + 12 EF-Tu.GTP.ser3-tRNA + 48 EF-Tu.GTP.serV-tRNA + 132 EF-Tu.GTP.thr1-tRNA + 12 EF-Tu.GTP.thr2-tRNA + 24 EF-Tu.GTP.thr3-tRNA + 36 EF-Tu.GTP.thrU-tRNA + 48 EF-Tu.GTP.trpT-tRNA + 84 EF-Tu.GTP.tyr1-tRNA + 84 EF-Tu.GTP.val1-tRNA + 72 EF-Tu.GTP.val3-tRNA + 12960 mg2 + rib_ini_b1135_12 -> rib_70_elo1_b1135_12_cplx

2797. tl_elo_b1135_12_rib2
   2580 H2O + rib_70_elo1_b1135_12_cplx -> 2580 EF-G.GDP + 2580 EF-Tu.GDP + 96 ala1_tRNA + 60 ala2_tRNA + 228 arg1_tRNA + 12 argU_tRNA + 12 argW_tRNA + 24 argX_tRNA + 144 asn1_tRNA + 108 asp1_tRNA + 12 fmet_tRNA + 96 gln1_tRNA + 48 gln2_tRNA + 156 glu1_tRNA + 132 gly1_tRNA + 36 glyT_tRNA + 12 glyU_tRNA + 5160 H+ + 24 hisR_tRNA + 108 ile1_tRNA + 12 ile2_tRNA + 96 leu1_tRNA + 48 leu2_tRNA + 48 leuU_tRNA + 60 leuZ_tRNA + 120 lys1_tRNA + 36 met1_tRNA + 12960 mg2 + 84 phe1_tRNA + 5160 Phosphate + 48 pro1_tRNA + 24 pro2_tRNA + 84 proL_tRNA + 24 proM_tRNA + rib_70_elo2_b1135_12_cplx + 48 ser2_tRNA + 12 ser3_tRNA + 48 serV_tRNA + 132 thr1_tRNA + 12 thr2_tRNA + 24 thr3_tRNA + 36 thrU_tRNA + 48 trpT_tRNA + 84 tyr1_tRNA + 84 val1_tRNA + 72 val3_tRNA

2798. tl_elo_b1135_1_rib1
   216 EF-G.GTP + 8 EF-Tu.GTP.ala1-tRNA + 5 EF-Tu.GTP.ala2-tRNA + 19 EF-Tu.GTP.arg1-tRNA + EF-Tu.GTP.argU-tRNA + EF-Tu.GTP.argW-tRNA + 2 EF-Tu.GTP.argX-tRNA + 12 EF-Tu.GTP.asn1-tRNA + 10 EF-Tu.GTP.asp1-tRNA + 8 EF-Tu.GTP.gln1-tRNA + 4 EF-Tu.GTP.gln2-tRNA + 13 EF-Tu.GTP.glu1-tRNA + 11 EF-Tu.GTP.gly1-tRNA + 3 EF-Tu.GTP.glyT-tRNA + EF-Tu.GTP.glyU-tRNA + 2 EF-Tu.GTP.hisR-tRNA + 9 EF-Tu.GTP.ile1-tRNA + EF-Tu.GTP.ile2-tRNA + 8 EF-Tu.GTP.leu1-tRNA + 4 EF-Tu.GTP.leu2-tRNA + 4 EF-Tu.GTP.leuU-tRNA + 5 EF-Tu.GTP.leuZ-tRNA + 10 EF-Tu.GTP.lys1-tRNA + 3 EF-Tu.GTP.met1-tRNA + 7 EF-Tu.GTP.phe1-tRNA + 4 EF-Tu.GTP.pro1-tRNA + 2 EF-Tu.GTP.pro2-tRNA + 7 EF-Tu.GTP.proL-tRNA + 2 EF-Tu.GTP.proM-tRNA + 4 EF-Tu.GTP.ser2-tRNA + EF-Tu.GTP.ser3-tRNA + 4 EF-Tu.GTP.serV-tRNA + 11 EF-Tu.GTP.thr1-tRNA + EF-Tu.GTP.thr2-tRNA + 2 EF-Tu.GTP.thr3-tRNA + 3 EF-Tu.GTP.thrU-tRNA + 4 EF-Tu.GTP.trpT-tRNA + 7 EF-Tu.GTP.tyr1-tRNA + 7 EF-Tu.GTP.val1-tRNA + 6 EF-Tu.GTP.val3-tRNA + 1080 mg2 + rib_ini_b1135_1 -> rib_70_elo1_b1135_1_cplx

2799. tl_elo_b1135_1_rib2
   215 H2O + rib_70_elo1_b1135_1_cplx -> 215 EF-G.GDP + 215 EF-Tu.GDP + 8 ala1_tRNA + 5 ala2_tRNA + 19 arg1_tRNA + argU_tRNA + argW_tRNA + 2 argX_tRNA + 12 asn1_tRNA + 9 asp1_tRNA + fmet_tRNA + 8 gln1_tRNA + 4 gln2_tRNA + 13 glu1_tRNA + 11 gly1_tRNA + 3 glyT_tRNA + glyU_tRNA + 430 H+ + 2 hisR_tRNA + 9 ile1_tRNA + ile2_tRNA + 8 leu1_tRNA + 4 leu2_tRNA + 4 leuU_tRNA + 5 leuZ_tRNA + 10 lys1_tRNA + 3 met1_tRNA + 1080 mg2 + 7 phe1_tRNA + 430 Phosphate + 4 pro1_tRNA + 2 pro2_tRNA + 7 proL_tRNA + 2 proM_tRNA + rib_70_elo2_b1135_1_cplx + 4 ser2_tRNA + ser3_tRNA + 4 serV_tRNA + 11 thr1_tRNA + thr2_tRNA + 2 thr3_tRNA + 3 thrU_tRNA + 4 trpT_tRNA + 7 tyr1_tRNA + 7 val1_tRNA + 6 val3_tRNA

2800. tl_elo_b1135_6_rib1
   1296 EF-G.GTP + 48 EF-Tu.GTP.ala1-tRNA + 30 EF-Tu.GTP.ala2-tRNA + 114 EF-Tu.GTP.arg1-tRNA + 6 EF-Tu.GTP.argU-tRNA + 6 EF-Tu.GTP.argW-tRNA + 12 EF-Tu.GTP.argX-tRNA + 72 EF-Tu.GTP.asn1-tRNA + 60 EF-Tu.GTP.asp1-tRNA + 48 EF-Tu.GTP.gln1-tRNA + 24 EF-Tu.GTP.gln2-tRNA + 78 EF-Tu.GTP.glu1-tRNA + 66 EF-Tu.GTP.gly1-tRNA + 18 EF-Tu.GTP.glyT-tRNA + 6 EF-Tu.GTP.glyU-tRNA + 12 EF-Tu.GTP.hisR-tRNA + 54 EF-Tu.GTP.ile1-tRNA + 6 EF-Tu.GTP.ile2-tRNA + 48 EF-Tu.GTP.leu1-tRNA + 24 EF-Tu.GTP.leu2-tRNA + 24 EF-Tu.GTP.leuU-tRNA + 30 EF-Tu.GTP.leuZ-tRNA + 60 EF-Tu.GTP.lys1-tRNA + 18 EF-Tu.GTP.met1-tRNA + 42 EF-Tu.GTP.phe1-tRNA + 24 EF-Tu.GTP.pro1-tRNA + 12 EF-Tu.GTP.pro2-tRNA + 42 EF-Tu.GTP.proL-tRNA + 12 EF-Tu.GTP.proM-tRNA + 24 EF-Tu.GTP.ser2-tRNA + 6 EF-Tu.GTP.ser3-tRNA + 24 EF-Tu.GTP.serV-tRNA + 66 EF-Tu.GTP.thr1-tRNA + 6 EF-Tu.GTP.thr2-tRNA + 12 EF-Tu.GTP.thr3-tRNA + 18 EF-Tu.GTP.thrU-tRNA + 24 EF-Tu.GTP.trpT-tRNA + 42 EF-Tu.GTP.tyr1-tRNA + 42 EF-Tu.GTP.val1-tRNA + 36 EF-Tu.GTP.val3-tRNA + 6480 mg2 + rib_ini_b1135_6 -> rib_70_elo1_b1135_6_cplx

2801. tl_elo_b1135_6_rib2
   1290 H2O + rib_70_elo1_b1135_6_cplx -> 1290 EF-G.GDP + 1290 EF-Tu.GDP + 48 ala1_tRNA + 30 ala2_tRNA + 114 arg1_tRNA + 6 argU_tRNA + 6 argW_tRNA + 12 argX_tRNA + 72 asn1_tRNA + 54 asp1_tRNA + 6 fmet_tRNA + 48 gln1_tRNA + 24 gln2_tRNA + 78 glu1_tRNA + 66 gly1_tRNA + 18 glyT_tRNA + 6 glyU_tRNA + 2580 H+ + 12 hisR_tRNA + 54 ile1_tRNA + 6 ile2_tRNA + 48 leu1_tRNA + 24 leu2_tRNA + 24 leuU_tRNA + 30 leuZ_tRNA + 60 lys1_tRNA + 18 met1_tRNA + 6480 mg2 + 42 phe1_tRNA + 2580 Phosphate + 24 pro1_tRNA + 12 pro2_tRNA + 42 proL_tRNA + 12 proM_tRNA + rib_70_elo2_b1135_6_cplx + 24 ser2_tRNA + 6 ser3_tRNA + 24 serV_tRNA + 66 thr1_tRNA + 6 thr2_tRNA + 12 thr3_tRNA + 18 thrU_tRNA + 24 trpT_tRNA + 42 tyr1_tRNA + 42 val1_tRNA + 36 val3_tRNA

2802. tl_elo_b1211_10_rib1
   3590 EF-G.GTP + 260 EF-Tu.GTP.ala1-tRNA + 110 EF-Tu.GTP.ala2-tRNA + 310 EF-Tu.GTP.arg1-tRNA + 10 EF-Tu.GTP.argX-tRNA + 80 EF-Tu.GTP.asn1-tRNA + 260 EF-Tu.GTP.asp1-tRNA + 30 EF-Tu.GTP.cysT-tRNA + 170 EF-Tu.GTP.gln1-tRNA + 80 EF-Tu.GTP.gln2-tRNA + 370 EF-Tu.GTP.glu1-tRNA + 180 EF-Tu.GTP.gly1-tRNA + 10 EF-Tu.GTP.glyT-tRNA + 40 EF-Tu.GTP.glyU-tRNA + 110 EF-Tu.GTP.hisR-tRNA + 180 EF-Tu.GTP.ile1-tRNA + 190 EF-Tu.GTP.leu1-tRNA + 30 EF-Tu.GTP.leu2-tRNA + 50 EF-Tu.GTP.leuU-tRNA + 50 EF-Tu.GTP.leuZ-tRNA + 130 EF-Tu.GTP.lys1-tRNA + 100 EF-Tu.GTP.met1-tRNA + 80 EF-Tu.GTP.phe1-tRNA + 40 EF-Tu.GTP.pro1-tRNA + 50 EF-Tu.GTP.pro2-tRNA + 30 EF-Tu.GTP.proM-tRNA + 20 EF-Tu.GTP.ser1-tRNA + 40 EF-Tu.GTP.ser2-tRNA + 40 EF-Tu.GTP.ser3-tRNA + 30 EF-Tu.GTP.serT-tRNA + 80 EF-Tu.GTP.serV-tRNA + 90 EF-Tu.GTP.thr1-tRNA + 50 EF-Tu.GTP.thr2-tRNA + 20 EF-Tu.GTP.thr3-tRNA + 20 EF-Tu.GTP.trpT-tRNA + 70 EF-Tu.GTP.tyr1-tRNA + 50 EF-Tu.GTP.val1-tRNA + 10 EF-Tu.GTP.val2-tRNA + 120 EF-Tu.GTP.val3-tRNA + 17950 mg2 + rib_ini_b1211_10 -> rib_70_elo1_b1211_10_cplx

2803. tl_elo_b1211_10_rib2
   3580 H2O + rib_70_elo1_b1211_10_cplx -> 3580 EF-G.GDP + 3580 EF-Tu.GDP + 260 ala1_tRNA + 110 ala2_tRNA + 310 arg1_tRNA + 10 argX_tRNA + 80 asn1_tRNA + 260 asp1_tRNA + 30 cysT_tRNA + 10 fmet_tRNA + 170 gln1_tRNA + 80 gln2_tRNA + 360 glu1_tRNA + 180 gly1_tRNA + 10 glyT_tRNA + 40 glyU_tRNA + 7160 H+ + 110 hisR_tRNA + 180 ile1_tRNA + 190 leu1_tRNA + 30 leu2_tRNA + 50 leuU_tRNA + 50 leuZ_tRNA + 130 lys1_tRNA + 100 met1_tRNA + 17950 mg2 + 80 phe1_tRNA + 7160 Phosphate + 40 pro1_tRNA + 50 pro2_tRNA + 30 proM_tRNA + rib_70_elo2_b1211_10_cplx + 20 ser1_tRNA + 40 ser2_tRNA + 40 ser3_tRNA + 30 serT_tRNA + 80 serV_tRNA + 90 thr1_tRNA + 50 thr2_tRNA + 20 thr3_tRNA + 20 trpT_tRNA + 70 tyr1_tRNA + 50 val1_tRNA + 10 val2_tRNA + 120 val3_tRNA

2804. tl_elo_b1211_1_rib1
   359 EF-G.GTP + 26 EF-Tu.GTP.ala1-tRNA + 11 EF-Tu.GTP.ala2-tRNA + 31 EF-Tu.GTP.arg1-tRNA + EF-Tu.GTP.argX-tRNA + 8 EF-Tu.GTP.asn1-tRNA + 26 EF-Tu.GTP.asp1-tRNA + 3 EF-Tu.GTP.cysT-tRNA + 17 EF-Tu.GTP.gln1-tRNA + 8 EF-Tu.GTP.gln2-tRNA + 37 EF-Tu.GTP.glu1-tRNA + 18 EF-Tu.GTP.gly1-tRNA + EF-Tu.GTP.glyT-tRNA + 4 EF-Tu.GTP.glyU-tRNA + 11 EF-Tu.GTP.hisR-tRNA + 18 EF-Tu.GTP.ile1-tRNA + 19 EF-Tu.GTP.leu1-tRNA + 3 EF-Tu.GTP.leu2-tRNA + 5 EF-Tu.GTP.leuU-tRNA + 5 EF-Tu.GTP.leuZ-tRNA + 13 EF-Tu.GTP.lys1-tRNA + 10 EF-Tu.GTP.met1-tRNA + 8 EF-Tu.GTP.phe1-tRNA + 4 EF-Tu.GTP.pro1-tRNA + 5 EF-Tu.GTP.pro2-tRNA + 3 EF-Tu.GTP.proM-tRNA + 2 EF-Tu.GTP.ser1-tRNA + 4 EF-Tu.GTP.ser2-tRNA + 4 EF-Tu.GTP.ser3-tRNA + 3 EF-Tu.GTP.serT-tRNA + 8 EF-Tu.GTP.serV-tRNA + 9 EF-Tu.GTP.thr1-tRNA + 5 EF-Tu.GTP.thr2-tRNA + 2 EF-Tu.GTP.thr3-tRNA + 2 EF-Tu.GTP.trpT-tRNA + 7 EF-Tu.GTP.tyr1-tRNA + 5 EF-Tu.GTP.val1-tRNA + EF-Tu.GTP.val2-tRNA + 12 EF-Tu.GTP.val3-tRNA + 1795 mg2 + rib_ini_b1211_1 -> rib_70_elo1_b1211_1_cplx

2805. tl_elo_b1211_1_rib2
   358 H2O + rib_70_elo1_b1211_1_cplx -> 358 EF-G.GDP + 358 EF-Tu.GDP + 26 ala1_tRNA + 11 ala2_tRNA + 31 arg1_tRNA + argX_tRNA + 8 asn1_tRNA + 26 asp1_tRNA + 3 cysT_tRNA + fmet_tRNA + 17 gln1_tRNA + 8 gln2_tRNA + 36 glu1_tRNA + 18 gly1_tRNA + glyT_tRNA + 4 glyU_tRNA + 716 H+ + 11 hisR_tRNA + 18 ile1_tRNA + 19 leu1_tRNA + 3 leu2_tRNA + 5 leuU_tRNA + 5 leuZ_tRNA + 13 lys1_tRNA + 10 met1_tRNA + 1795 mg2 + 8 phe1_tRNA + 716 Phosphate + 4 pro1_tRNA + 5 pro2_tRNA + 3 proM_tRNA + rib_70_elo2_b1211_1_cplx + 2 ser1_tRNA + 4 ser2_tRNA + 4 ser3_tRNA + 3 serT_tRNA + 8 serV_tRNA + 9 thr1_tRNA + 5 thr2_tRNA + 2 thr3_tRNA + 2 trpT_tRNA + 7 tyr1_tRNA + 5 val1_tRNA + val2_tRNA + 12 val3_tRNA

2806. tl_elo_b1211_21_rib1
   7539 EF-G.GTP + 546 EF-Tu.GTP.ala1-tRNA + 231 EF-Tu.GTP.ala2-tRNA + 651 EF-Tu.GTP.arg1-tRNA + 21 EF-Tu.GTP.argX-tRNA + 168 EF-Tu.GTP.asn1-tRNA + 546 EF-Tu.GTP.asp1-tRNA + 63 EF-Tu.GTP.cysT-tRNA + 357 EF-Tu.GTP.gln1-tRNA + 168 EF-Tu.GTP.gln2-tRNA + 777 EF-Tu.GTP.glu1-tRNA + 378 EF-Tu.GTP.gly1-tRNA + 21 EF-Tu.GTP.glyT-tRNA + 84 EF-Tu.GTP.glyU-tRNA + 231 EF-Tu.GTP.hisR-tRNA + 378 EF-Tu.GTP.ile1-tRNA + 399 EF-Tu.GTP.leu1-tRNA + 63 EF-Tu.GTP.leu2-tRNA + 105 EF-Tu.GTP.leuU-tRNA + 105 EF-Tu.GTP.leuZ-tRNA + 273 EF-Tu.GTP.lys1-tRNA + 210 EF-Tu.GTP.met1-tRNA + 168 EF-Tu.GTP.phe1-tRNA + 84 EF-Tu.GTP.pro1-tRNA + 105 EF-Tu.GTP.pro2-tRNA + 63 EF-Tu.GTP.proM-tRNA + 42 EF-Tu.GTP.ser1-tRNA + 84 EF-Tu.GTP.ser2-tRNA + 84 EF-Tu.GTP.ser3-tRNA + 63 EF-Tu.GTP.serT-tRNA + 168 EF-Tu.GTP.serV-tRNA + 189 EF-Tu.GTP.thr1-tRNA + 105 EF-Tu.GTP.thr2-tRNA + 42 EF-Tu.GTP.thr3-tRNA + 42 EF-Tu.GTP.trpT-tRNA + 147 EF-Tu.GTP.tyr1-tRNA + 105 EF-Tu.GTP.val1-tRNA + 21 EF-Tu.GTP.val2-tRNA + 252 EF-Tu.GTP.val3-tRNA + 37695 mg2 + rib_ini_b1211_21 -> rib_70_elo1_b1211_21_cplx

2807. tl_elo_b1211_21_rib2
   7518 H2O + rib_70_elo1_b1211_21_cplx -> 7518 EF-G.GDP + 7518 EF-Tu.GDP + 546 ala1_tRNA + 231 ala2_tRNA + 651 arg1_tRNA + 21 argX_tRNA + 168 asn1_tRNA + 546 asp1_tRNA + 63 cysT_tRNA + 21 fmet_tRNA + 357 gln1_tRNA + 168 gln2_tRNA + 756 glu1_tRNA + 378 gly1_tRNA + 21 glyT_tRNA + 84 glyU_tRNA + 15036 H+ + 231 hisR_tRNA + 378 ile1_tRNA + 399 leu1_tRNA + 63 leu2_tRNA + 105 leuU_tRNA + 105 leuZ_tRNA + 273 lys1_tRNA + 210 met1_tRNA + 37695 mg2 + 168 phe1_tRNA + 15036 Phosphate + 84 pro1_tRNA + 105 pro2_tRNA + 63 proM_tRNA + rib_70_elo2_b1211_21_cplx + 42 ser1_tRNA + 84 ser2_tRNA + 84 ser3_tRNA + 63 serT_tRNA + 168 serV_tRNA + 189 thr1_tRNA + 105 thr2_tRNA + 42 thr3_tRNA + 42 trpT_tRNA + 147 tyr1_tRNA + 105 val1_tRNA + 21 val2_tRNA + 252 val3_tRNA

2808. tl_elo_b1212_16_rib1
   4416 EF-G.GTP + 416 EF-Tu.GTP.ala1-tRNA + 48 EF-Tu.GTP.ala2-tRNA + 288 EF-Tu.GTP.arg1-tRNA + 16 EF-Tu.GTP.argU-tRNA + 32 EF-Tu.GTP.argX-tRNA + 80 EF-Tu.GTP.asn1-tRNA + 288 EF-Tu.GTP.asp1-tRNA + 80 EF-Tu.GTP.cysT-tRNA + 176 EF-Tu.GTP.gln1-tRNA + 176 EF-Tu.GTP.gln2-tRNA + 336 EF-Tu.GTP.glu1-tRNA + 176 EF-Tu.GTP.gly1-tRNA + 16 EF-Tu.GTP.glyT-tRNA + 96 EF-Tu.GTP.glyU-tRNA + 144 EF-Tu.GTP.hisR-tRNA + 272 EF-Tu.GTP.ile1-tRNA + 16 EF-Tu.GTP.ile2-tRNA + 224 EF-Tu.GTP.leu1-tRNA + 32 EF-Tu.GTP.leu2-tRNA + 176 EF-Tu.GTP.leuU-tRNA + 32 EF-Tu.GTP.leuW-tRNA + 64 EF-Tu.GTP.leuZ-tRNA + 16 EF-Tu.GTP.lys1-tRNA + 48 EF-Tu.GTP.met1-tRNA + 144 EF-Tu.GTP.phe1-tRNA + 128 EF-Tu.GTP.pro1-tRNA + 64 EF-Tu.GTP.pro2-tRNA + 16 EF-Tu.GTP.proL-tRNA + 16 EF-Tu.GTP.proM-tRNA + 32 EF-Tu.GTP.ser1-tRNA + 48 EF-Tu.GTP.ser3-tRNA + 128 EF-Tu.GTP.serV-tRNA + 80 EF-Tu.GTP.thr1-tRNA + 48 EF-Tu.GTP.thr2-tRNA + 64 EF-Tu.GTP.thr3-tRNA + 16 EF-Tu.GTP.thrU-tRNA + 64 EF-Tu.GTP.trpT-tRNA + 96 EF-Tu.GTP.tyr1-tRNA + 112 EF-Tu.GTP.val1-tRNA + 64 EF-Tu.GTP.val2-tRNA + 48 EF-Tu.GTP.val3-tRNA + 22080 mg2 + rib_ini_b1212_16 -> rib_70_elo1_b1212_16_cplx

2809. tl_elo_b1212_16_rib2
   4400 H2O + rib_70_elo1_b1212_16_cplx -> 4400 EF-G.GDP + 4400 EF-Tu.GDP + 416 ala1_tRNA + 48 ala2_tRNA + 288 arg1_tRNA + 16 argU_tRNA + 32 argX_tRNA + 80 asn1_tRNA + 288 asp1_tRNA + 80 cysT_tRNA + 16 fmet_tRNA + 176 gln1_tRNA + 160 gln2_tRNA + 336 glu1_tRNA + 176 gly1_tRNA + 16 glyT_tRNA + 96 glyU_tRNA + 8800 H+ + 144 hisR_tRNA + 272 ile1_tRNA + 16 ile2_tRNA + 224 leu1_tRNA + 32 leu2_tRNA + 176 leuU_tRNA + 32 leuW_tRNA + 64 leuZ_tRNA + 16 lys1_tRNA + 48 met1_tRNA + 22080 mg2 + 144 phe1_tRNA + 8800 Phosphate + 128 pro1_tRNA + 64 pro2_tRNA + 16 proL_tRNA + 16 proM_tRNA + rib_70_elo2_b1212_16_cplx + 32 ser1_tRNA + 48 ser3_tRNA + 128 serV_tRNA + 80 thr1_tRNA + 48 thr2_tRNA + 64 thr3_tRNA + 16 thrU_tRNA + 64 trpT_tRNA + 96 tyr1_tRNA + 112 val1_tRNA + 64 val2_tRNA + 48 val3_tRNA

2810. tl_elo_b1212_1_rib1
   276 EF-G.GTP + 26 EF-Tu.GTP.ala1-tRNA + 3 EF-Tu.GTP.ala2-tRNA + 18 EF-Tu.GTP.arg1-tRNA + EF-Tu.GTP.argU-tRNA + 2 EF-Tu.GTP.argX-tRNA + 5 EF-Tu.GTP.asn1-tRNA + 18 EF-Tu.GTP.asp1-tRNA + 5 EF-Tu.GTP.cysT-tRNA + 11 EF-Tu.GTP.gln1-tRNA + 11 EF-Tu.GTP.gln2-tRNA + 21 EF-Tu.GTP.glu1-tRNA + 11 EF-Tu.GTP.gly1-tRNA + EF-Tu.GTP.glyT-tRNA + 6 EF-Tu.GTP.glyU-tRNA + 9 EF-Tu.GTP.hisR-tRNA + 17 EF-Tu.GTP.ile1-tRNA + EF-Tu.GTP.ile2-tRNA + 14 EF-Tu.GTP.leu1-tRNA + 2 EF-Tu.GTP.leu2-tRNA + 11 EF-Tu.GTP.leuU-tRNA + 2 EF-Tu.GTP.leuW-tRNA + 4 EF-Tu.GTP.leuZ-tRNA + EF-Tu.GTP.lys1-tRNA + 3 EF-Tu.GTP.met1-tRNA + 9 EF-Tu.GTP.phe1-tRNA + 8 EF-Tu.GTP.pro1-tRNA + 4 EF-Tu.GTP.pro2-tRNA + EF-Tu.GTP.proL-tRNA + EF-Tu.GTP.proM-tRNA + 2 EF-Tu.GTP.ser1-tRNA + 3 EF-Tu.GTP.ser3-tRNA + 8 EF-Tu.GTP.serV-tRNA + 5 EF-Tu.GTP.thr1-tRNA + 3 EF-Tu.GTP.thr2-tRNA + 4 EF-Tu.GTP.thr3-tRNA + EF-Tu.GTP.thrU-tRNA + 4 EF-Tu.GTP.trpT-tRNA + 6 EF-Tu.GTP.tyr1-tRNA + 7 EF-Tu.GTP.val1-tRNA + 4 EF-Tu.GTP.val2-tRNA + 3 EF-Tu.GTP.val3-tRNA + 1380 mg2 + rib_ini_b1212_1 -> rib_70_elo1_b1212_1_cplx

2811. tl_elo_b1212_1_rib2
   275 H2O + rib_70_elo1_b1212_1_cplx -> 275 EF-G.GDP + 275 EF-Tu.GDP + 26 ala1_tRNA + 3 ala2_tRNA + 18 arg1_tRNA + argU_tRNA + 2 argX_tRNA + 5 asn1_tRNA + 18 asp1_tRNA + 5 cysT_tRNA + fmet_tRNA + 11 gln1_tRNA + 10 gln2_tRNA + 21 glu1_tRNA + 11 gly1_tRNA + glyT_tRNA + 6 glyU_tRNA + 550 H+ + 9 hisR_tRNA + 17 ile1_tRNA + ile2_tRNA + 14 leu1_tRNA + 2 leu2_tRNA + 11 leuU_tRNA + 2 leuW_tRNA + 4 leuZ_tRNA + lys1_tRNA + 3 met1_tRNA + 1380 mg2 + 9 phe1_tRNA + 550 Phosphate + 8 pro1_tRNA + 4 pro2_tRNA + proL_tRNA + proM_tRNA + rib_70_elo2_b1212_1_cplx + 2 ser1_tRNA + 3 ser3_tRNA + 8 serV_tRNA + 5 thr1_tRNA + 3 thr2_tRNA + 4 thr3_tRNA + thrU_tRNA + 4 trpT_tRNA + 6 tyr1_tRNA + 7 val1_tRNA + 4 val2_tRNA + 3 val3_tRNA

2812. tl_elo_b1212_8_rib1
   2208 EF-G.GTP + 208 EF-Tu.GTP.ala1-tRNA + 24 EF-Tu.GTP.ala2-tRNA + 144 EF-Tu.GTP.arg1-tRNA + 8 EF-Tu.GTP.argU-tRNA + 16 EF-Tu.GTP.argX-tRNA + 40 EF-Tu.GTP.asn1-tRNA + 144 EF-Tu.GTP.asp1-tRNA + 40 EF-Tu.GTP.cysT-tRNA + 88 EF-Tu.GTP.gln1-tRNA + 88 EF-Tu.GTP.gln2-tRNA + 168 EF-Tu.GTP.glu1-tRNA + 88 EF-Tu.GTP.gly1-tRNA + 8 EF-Tu.GTP.glyT-tRNA + 48 EF-Tu.GTP.glyU-tRNA + 72 EF-Tu.GTP.hisR-tRNA + 136 EF-Tu.GTP.ile1-tRNA + 8 EF-Tu.GTP.ile2-tRNA + 112 EF-Tu.GTP.leu1-tRNA + 16 EF-Tu.GTP.leu2-tRNA + 88 EF-Tu.GTP.leuU-tRNA + 16 EF-Tu.GTP.leuW-tRNA + 32 EF-Tu.GTP.leuZ-tRNA + 8 EF-Tu.GTP.lys1-tRNA + 24 EF-Tu.GTP.met1-tRNA + 72 EF-Tu.GTP.phe1-tRNA + 64 EF-Tu.GTP.pro1-tRNA + 32 EF-Tu.GTP.pro2-tRNA + 8 EF-Tu.GTP.proL-tRNA + 8 EF-Tu.GTP.proM-tRNA + 16 EF-Tu.GTP.ser1-tRNA + 24 EF-Tu.GTP.ser3-tRNA + 64 EF-Tu.GTP.serV-tRNA + 40 EF-Tu.GTP.thr1-tRNA + 24 EF-Tu.GTP.thr2-tRNA + 32 EF-Tu.GTP.thr3-tRNA + 8 EF-Tu.GTP.thrU-tRNA + 32 EF-Tu.GTP.trpT-tRNA + 48 EF-Tu.GTP.tyr1-tRNA + 56 EF-Tu.GTP.val1-tRNA + 32 EF-Tu.GTP.val2-tRNA + 24 EF-Tu.GTP.val3-tRNA + 11040 mg2 + rib_ini_b1212_8 -> rib_70_elo1_b1212_8_cplx

2813. tl_elo_b1212_8_rib2
   2200 H2O + rib_70_elo1_b1212_8_cplx -> 2200 EF-G.GDP + 2200 EF-Tu.GDP + 208 ala1_tRNA + 24 ala2_tRNA + 144 arg1_tRNA + 8 argU_tRNA + 16 argX_tRNA + 40 asn1_tRNA + 144 asp1_tRNA + 40 cysT_tRNA + 8 fmet_tRNA + 88 gln1_tRNA + 80 gln2_tRNA + 168 glu1_tRNA + 88 gly1_tRNA + 8 glyT_tRNA + 48 glyU_tRNA + 4400 H+ + 72 hisR_tRNA + 136 ile1_tRNA + 8 ile2_tRNA + 112 leu1_tRNA + 16 leu2_tRNA + 88 leuU_tRNA + 16 leuW_tRNA + 32 leuZ_tRNA + 8 lys1_tRNA + 24 met1_tRNA + 11040 mg2 + 72 phe1_tRNA + 4400 Phosphate + 64 pro1_tRNA + 32 pro2_tRNA + 8 proL_tRNA + 8 proM_tRNA + rib_70_elo2_b1212_8_cplx + 16 ser1_tRNA + 24 ser3_tRNA + 64 serV_tRNA + 40 thr1_tRNA + 24 thr2_tRNA + 32 thr3_tRNA + 8 thrU_tRNA + 32 trpT_tRNA + 48 tyr1_tRNA + 56 val1_tRNA + 32 val2_tRNA + 24 val3_tRNA

2814. tl_elo_b1229_1_rib1
   32 EF-G.GTP + 3 EF-Tu.GTP.ala1-tRNA + 6 EF-Tu.GTP.arg1-tRNA + 2 EF-Tu.GTP.argU-tRNA + 2 EF-Tu.GTP.argW-tRNA + EF-Tu.GTP.argX-tRNA + EF-Tu.GTP.asp1-tRNA + EF-Tu.GTP.cysT-tRNA + EF-Tu.GTP.gln1-tRNA + 2 EF-Tu.GTP.gln2-tRNA + 2 EF-Tu.GTP.glu1-tRNA + EF-Tu.GTP.gly1-tRNA + EF-Tu.GTP.glyT-tRNA + EF-Tu.GTP.glyU-tRNA + EF-Tu.GTP.met1-tRNA + EF-Tu.GTP.phe1-tRNA + EF-Tu.GTP.proL-tRNA + EF-Tu.GTP.proM-tRNA + EF-Tu.GTP.ser3-tRNA + 2 EF-Tu.GTP.serV-tRNA + EF-Tu.GTP.thr2-tRNA + 160 mg2 + rib_ini_b1229_1 -> rib_70_elo1_b1229_1_cplx

2815. tl_elo_b1229_1_rib2
   31 H2O + rib_70_elo1_b1229_1_cplx -> 31 EF-G.GDP + 31 EF-Tu.GDP + 3 ala1_tRNA + 5 arg1_tRNA + 2 argU_tRNA + 2 argW_tRNA + argX_tRNA + asp1_tRNA + cysT_tRNA + fmet_tRNA + gln1_tRNA + 2 gln2_tRNA + 2 glu1_tRNA + gly1_tRNA + glyT_tRNA + glyU_tRNA + 62 H+ + met1_tRNA + 160 mg2 + phe1_tRNA + 62 Phosphate + proL_tRNA + proM_tRNA + rib_70_elo2_b1229_1_cplx + ser3_tRNA + 2 serV_tRNA + thr2_tRNA

2816. tl_elo_b1269_17_rib1
   4930 EF-G.GTP + 204 EF-Tu.GTP.ala1-tRNA + 102 EF-Tu.GTP.ala2-tRNA + 646 EF-Tu.GTP.arg1-tRNA + 187 EF-Tu.GTP.asn1-tRNA + 238 EF-Tu.GTP.asp1-tRNA + 51 EF-Tu.GTP.cysT-tRNA + 136 EF-Tu.GTP.gln1-tRNA + 17 EF-Tu.GTP.gln2-tRNA + 408 EF-Tu.GTP.glu1-tRNA + 442 EF-Tu.GTP.gly1-tRNA + 51 EF-Tu.GTP.glyT-tRNA + 17 EF-Tu.GTP.glyU-tRNA + 68 EF-Tu.GTP.hisR-tRNA + 238 EF-Tu.GTP.ile1-tRNA + 306 EF-Tu.GTP.leu1-tRNA + 85 EF-Tu.GTP.leu2-tRNA + 34 EF-Tu.GTP.leuU-tRNA + 34 EF-Tu.GTP.leuW-tRNA + 17 EF-Tu.GTP.leuZ-tRNA + 255 EF-Tu.GTP.lys1-tRNA + 34 EF-Tu.GTP.met1-tRNA + 85 EF-Tu.GTP.phe1-tRNA + 68 EF-Tu.GTP.pro1-tRNA + 17 EF-Tu.GTP.pro2-tRNA + 119 EF-Tu.GTP.proM-tRNA + 17 EF-Tu.GTP.ser1-tRNA + 68 EF-Tu.GTP.ser2-tRNA + 17 EF-Tu.GTP.ser3-tRNA + 153 EF-Tu.GTP.serV-tRNA + 136 EF-Tu.GTP.thr1-tRNA + 34 EF-Tu.GTP.thr2-tRNA + 34 EF-Tu.GTP.thr3-tRNA + 68 EF-Tu.GTP.trpT-tRNA + 102 EF-Tu.GTP.tyr1-tRNA + 255 EF-Tu.GTP.val1-tRNA + 17 EF-Tu.GTP.val2-tRNA + 170 EF-Tu.GTP.val3-tRNA + 24650 mg2 + rib_ini_b1269_17 -> rib_70_elo1_b1269_17_cplx

2817. tl_elo_b1269_17_rib2
   4913 H2O + rib_70_elo1_b1269_17_cplx -> 4913 EF-G.GDP + 4913 EF-Tu.GDP + 204 ala1_tRNA + 102 ala2_tRNA + 646 arg1_tRNA + 187 asn1_tRNA + 238 asp1_tRNA + 51 cysT_tRNA + 17 fmet_tRNA + 136 gln1_tRNA + 17 gln2_tRNA + 408 glu1_tRNA + 425 gly1_tRNA + 51 glyT_tRNA + 17 glyU_tRNA + 9826 H+ + 68 hisR_tRNA + 238 ile1_tRNA + 306 leu1_tRNA + 85 leu2_tRNA + 34 leuU_tRNA + 34 leuW_tRNA + 17 leuZ_tRNA + 255 lys1_tRNA + 34 met1_tRNA + 24650 mg2 + 85 phe1_tRNA + 9826 Phosphate + 68 pro1_tRNA + 17 pro2_tRNA + 119 proM_tRNA + rib_70_elo2_b1269_17_cplx + 17 ser1_tRNA + 68 ser2_tRNA + 17 ser3_tRNA + 153 serV_tRNA + 136 thr1_tRNA + 34 thr2_tRNA + 34 thr3_tRNA + 68 trpT_tRNA + 102 tyr1_tRNA + 255 val1_tRNA + 17 val2_tRNA + 170 val3_tRNA

2818. tl_elo_b1269_1_rib1
   290 EF-G.GTP + 12 EF-Tu.GTP.ala1-tRNA + 6 EF-Tu.GTP.ala2-tRNA + 38 EF-Tu.GTP.arg1-tRNA + 11 EF-Tu.GTP.asn1-tRNA + 14 EF-Tu.GTP.asp1-tRNA + 3 EF-Tu.GTP.cysT-tRNA + 8 EF-Tu.GTP.gln1-tRNA + EF-Tu.GTP.gln2-tRNA + 24 EF-Tu.GTP.glu1-tRNA + 26 EF-Tu.GTP.gly1-tRNA + 3 EF-Tu.GTP.glyT-tRNA + EF-Tu.GTP.glyU-tRNA + 4 EF-Tu.GTP.hisR-tRNA + 14 EF-Tu.GTP.ile1-tRNA + 18 EF-Tu.GTP.leu1-tRNA + 5 EF-Tu.GTP.leu2-tRNA + 2 EF-Tu.GTP.leuU-tRNA + 2 EF-Tu.GTP.leuW-tRNA + EF-Tu.GTP.leuZ-tRNA + 15 EF-Tu.GTP.lys1-tRNA + 2 EF-Tu.GTP.met1-tRNA + 5 EF-Tu.GTP.phe1-tRNA + 4 EF-Tu.GTP.pro1-tRNA + EF-Tu.GTP.pro2-tRNA + 7 EF-Tu.GTP.proM-tRNA + EF-Tu.GTP.ser1-tRNA + 4 EF-Tu.GTP.ser2-tRNA + EF-Tu.GTP.ser3-tRNA + 9 EF-Tu.GTP.serV-tRNA + 8 EF-Tu.GTP.thr1-tRNA + 2 EF-Tu.GTP.thr2-tRNA + 2 EF-Tu.GTP.thr3-tRNA + 4 EF-Tu.GTP.trpT-tRNA + 6 EF-Tu.GTP.tyr1-tRNA + 15 EF-Tu.GTP.val1-tRNA + EF-Tu.GTP.val2-tRNA + 10 EF-Tu.GTP.val3-tRNA + 1450 mg2 + rib_ini_b1269_1 -> rib_70_elo1_b1269_1_cplx

2819. tl_elo_b1269_1_rib2
   289 H2O + rib_70_elo1_b1269_1_cplx -> 289 EF-G.GDP + 289 EF-Tu.GDP + 12 ala1_tRNA + 6 ala2_tRNA + 38 arg1_tRNA + 11 asn1_tRNA + 14 asp1_tRNA + 3 cysT_tRNA + fmet_tRNA + 8 gln1_tRNA + gln2_tRNA + 24 glu1_tRNA + 25 gly1_tRNA + 3 glyT_tRNA + glyU_tRNA + 578 H+ + 4 hisR_tRNA + 14 ile1_tRNA + 18 leu1_tRNA + 5 leu2_tRNA + 2 leuU_tRNA + 2 leuW_tRNA + leuZ_tRNA + 15 lys1_tRNA + 2 met1_tRNA + 1450 mg2 + 5 phe1_tRNA + 578 Phosphate + 4 pro1_tRNA + pro2_tRNA + 7 proM_tRNA + rib_70_elo2_b1269_1_cplx + ser1_tRNA + 4 ser2_tRNA + ser3_tRNA + 9 serV_tRNA + 8 thr1_tRNA + 2 thr2_tRNA + 2 thr3_tRNA + 4 trpT_tRNA + 6 tyr1_tRNA + 15 val1_tRNA + val2_tRNA + 10 val3_tRNA

2820. tl_elo_b1269_8_rib1
   2320 EF-G.GTP + 96 EF-Tu.GTP.ala1-tRNA + 48 EF-Tu.GTP.ala2-tRNA + 304 EF-Tu.GTP.arg1-tRNA + 88 EF-Tu.GTP.asn1-tRNA + 112 EF-Tu.GTP.asp1-tRNA + 24 EF-Tu.GTP.cysT-tRNA + 64 EF-Tu.GTP.gln1-tRNA + 8 EF-Tu.GTP.gln2-tRNA + 192 EF-Tu.GTP.glu1-tRNA + 208 EF-Tu.GTP.gly1-tRNA + 24 EF-Tu.GTP.glyT-tRNA + 8 EF-Tu.GTP.glyU-tRNA + 32 EF-Tu.GTP.hisR-tRNA + 112 EF-Tu.GTP.ile1-tRNA + 144 EF-Tu.GTP.leu1-tRNA + 40 EF-Tu.GTP.leu2-tRNA + 16 EF-Tu.GTP.leuU-tRNA + 16 EF-Tu.GTP.leuW-tRNA + 8 EF-Tu.GTP.leuZ-tRNA + 120 EF-Tu.GTP.lys1-tRNA + 16 EF-Tu.GTP.met1-tRNA + 40 EF-Tu.GTP.phe1-tRNA + 32 EF-Tu.GTP.pro1-tRNA + 8 EF-Tu.GTP.pro2-tRNA + 56 EF-Tu.GTP.proM-tRNA + 8 EF-Tu.GTP.ser1-tRNA + 32 EF-Tu.GTP.ser2-tRNA + 8 EF-Tu.GTP.ser3-tRNA + 72 EF-Tu.GTP.serV-tRNA + 64 EF-Tu.GTP.thr1-tRNA + 16 EF-Tu.GTP.thr2-tRNA + 16 EF-Tu.GTP.thr3-tRNA + 32 EF-Tu.GTP.trpT-tRNA + 48 EF-Tu.GTP.tyr1-tRNA + 120 EF-Tu.GTP.val1-tRNA + 8 EF-Tu.GTP.val2-tRNA + 80 EF-Tu.GTP.val3-tRNA + 11600 mg2 + rib_ini_b1269_8 -> rib_70_elo1_b1269_8_cplx

2821. tl_elo_b1269_8_rib2
   2312 H2O + rib_70_elo1_b1269_8_cplx -> 2312 EF-G.GDP + 2312 EF-Tu.GDP + 96 ala1_tRNA + 48 ala2_tRNA + 304 arg1_tRNA + 88 asn1_tRNA + 112 asp1_tRNA + 24 cysT_tRNA + 8 fmet_tRNA + 64 gln1_tRNA + 8 gln2_tRNA + 192 glu1_tRNA + 200 gly1_tRNA + 24 glyT_tRNA + 8 glyU_tRNA + 4624 H+ + 32 hisR_tRNA + 112 ile1_tRNA + 144 leu1_tRNA + 40 leu2_tRNA + 16 leuU_tRNA + 16 leuW_tRNA + 8 leuZ_tRNA + 120 lys1_tRNA + 16 met1_tRNA + 11600 mg2 + 40 phe1_tRNA + 4624 Phosphate + 32 pro1_tRNA + 8 pro2_tRNA + 56 proM_tRNA + rib_70_elo2_b1269_8_cplx + 8 ser1_tRNA + 32 ser2_tRNA + 8 ser3_tRNA + 72 serV_tRNA + 64 thr1_tRNA + 16 thr2_tRNA + 16 thr3_tRNA + 32 trpT_tRNA + 48 tyr1_tRNA + 120 val1_tRNA + 8 val2_tRNA + 80 val3_tRNA

2822. tl_elo_b1286_18_rib1
   11574 EF-G.GTP + 828 EF-Tu.GTP.ala1-tRNA + 432 EF-Tu.GTP.ala2-tRNA + 882 EF-Tu.GTP.arg1-tRNA + 18 EF-Tu.GTP.argX-tRNA + 324 EF-Tu.GTP.asn1-tRNA + 900 EF-Tu.GTP.asp1-tRNA + 126 EF-Tu.GTP.cysT-tRNA + 216 EF-Tu.GTP.gln1-tRNA + 162 EF-Tu.GTP.gln2-tRNA + 936 EF-Tu.GTP.glu1-tRNA + 630 EF-Tu.GTP.gly1-tRNA + 36 EF-Tu.GTP.glyU-tRNA + 288 EF-Tu.GTP.hisR-tRNA + 720 EF-Tu.GTP.ile1-tRNA + 630 EF-Tu.GTP.leu1-tRNA + 72 EF-Tu.GTP.leu2-tRNA + 270 EF-Tu.GTP.leuU-tRNA + 36 EF-Tu.GTP.leuW-tRNA + 54 EF-Tu.GTP.leuZ-tRNA + 576 EF-Tu.GTP.lys1-tRNA + 252 EF-Tu.GTP.met1-tRNA + 522 EF-Tu.GTP.phe1-tRNA + 252 EF-Tu.GTP.pro1-tRNA + 162 EF-Tu.GTP.pro2-tRNA + 18 EF-Tu.GTP.proL-tRNA + 126 EF-Tu.GTP.proM-tRNA + 72 EF-Tu.GTP.ser1-tRNA + 54 EF-Tu.GTP.ser2-tRNA + 18 EF-Tu.GTP.ser3-tRNA + 36 EF-Tu.GTP.serT-tRNA + 198 EF-Tu.GTP.serV-tRNA + 234 EF-Tu.GTP.thr1-tRNA + 180 EF-Tu.GTP.thr2-tRNA + 108 EF-Tu.GTP.thr3-tRNA + 54 EF-Tu.GTP.thrU-tRNA + 162 EF-Tu.GTP.trpT-tRNA + 198 EF-Tu.GTP.tyr1-tRNA + 288 EF-Tu.GTP.val1-tRNA + 252 EF-Tu.GTP.val2-tRNA + 252 EF-Tu.GTP.val3-tRNA + 57870 mg2 + rib_ini_b1286_18 -> rib_70_elo1_b1286_18_cplx

2823. tl_elo_b1286_18_rib2
   11556 H2O + rib_70_elo1_b1286_18_cplx -> 11556 EF-G.GDP + 11556 EF-Tu.GDP + 810 ala1_tRNA + 432 ala2_tRNA + 882 arg1_tRNA + 18 argX_tRNA + 324 asn1_tRNA + 900 asp1_tRNA + 126 cysT_tRNA + 18 fmet_tRNA + 216 gln1_tRNA + 162 gln2_tRNA + 936 glu1_tRNA + 630 gly1_tRNA + 36 glyU_tRNA + 23112 H+ + 288 hisR_tRNA + 720 ile1_tRNA + 630 leu1_tRNA + 72 leu2_tRNA + 270 leuU_tRNA + 36 leuW_tRNA + 54 leuZ_tRNA + 576 lys1_tRNA + 252 met1_tRNA + 57870 mg2 + 522 phe1_tRNA + 23112 Phosphate + 252 pro1_tRNA + 162 pro2_tRNA + 18 proL_tRNA + 126 proM_tRNA + rib_70_elo2_b1286_18_cplx + 72 ser1_tRNA + 54 ser2_tRNA + 18 ser3_tRNA + 36 serT_tRNA + 198 serV_tRNA + 234 thr1_tRNA + 180 thr2_tRNA + 108 thr3_tRNA + 54 thrU_tRNA + 162 trpT_tRNA + 198 tyr1_tRNA + 288 val1_tRNA + 252 val2_tRNA + 252 val3_tRNA

2824. tl_elo_b1286_1_rib1
   643 EF-G.GTP + 46 EF-Tu.GTP.ala1-tRNA + 24 EF-Tu.GTP.ala2-tRNA + 49 EF-Tu.GTP.arg1-tRNA + EF-Tu.GTP.argX-tRNA + 18 EF-Tu.GTP.asn1-tRNA + 50 EF-Tu.GTP.asp1-tRNA + 7 EF-Tu.GTP.cysT-tRNA + 12 EF-Tu.GTP.gln1-tRNA + 9 EF-Tu.GTP.gln2-tRNA + 52 EF-Tu.GTP.glu1-tRNA + 35 EF-Tu.GTP.gly1-tRNA + 2 EF-Tu.GTP.glyU-tRNA + 16 EF-Tu.GTP.hisR-tRNA + 40 EF-Tu.GTP.ile1-tRNA + 35 EF-Tu.GTP.leu1-tRNA + 4 EF-Tu.GTP.leu2-tRNA + 15 EF-Tu.GTP.leuU-tRNA + 2 EF-Tu.GTP.leuW-tRNA + 3 EF-Tu.GTP.leuZ-tRNA + 32 EF-Tu.GTP.lys1-tRNA + 14 EF-Tu.GTP.met1-tRNA + 29 EF-Tu.GTP.phe1-tRNA + 14 EF-Tu.GTP.pro1-tRNA + 9 EF-Tu.GTP.pro2-tRNA + EF-Tu.GTP.proL-tRNA + 7 EF-Tu.GTP.proM-tRNA + 4 EF-Tu.GTP.ser1-tRNA + 3 EF-Tu.GTP.ser2-tRNA + EF-Tu.GTP.ser3-tRNA + 2 EF-Tu.GTP.serT-tRNA + 11 EF-Tu.GTP.serV-tRNA + 13 EF-Tu.GTP.thr1-tRNA + 10 EF-Tu.GTP.thr2-tRNA + 6 EF-Tu.GTP.thr3-tRNA + 3 EF-Tu.GTP.thrU-tRNA + 9 EF-Tu.GTP.trpT-tRNA + 11 EF-Tu.GTP.tyr1-tRNA + 16 EF-Tu.GTP.val1-tRNA + 14 EF-Tu.GTP.val2-tRNA + 14 EF-Tu.GTP.val3-tRNA + 3215 mg2 + rib_ini_b1286_1 -> rib_70_elo1_b1286_1_cplx

2825. tl_elo_b1286_1_rib2
   642 H2O + rib_70_elo1_b1286_1_cplx -> 642 EF-G.GDP + 642 EF-Tu.GDP + 45 ala1_tRNA + 24 ala2_tRNA + 49 arg1_tRNA + argX_tRNA + 18 asn1_tRNA + 50 asp1_tRNA + 7 cysT_tRNA + fmet_tRNA + 12 gln1_tRNA + 9 gln2_tRNA + 52 glu1_tRNA + 35 gly1_tRNA + 2 glyU_tRNA + 1284 H+ + 16 hisR_tRNA + 40 ile1_tRNA + 35 leu1_tRNA + 4 leu2_tRNA + 15 leuU_tRNA + 2 leuW_tRNA + 3 leuZ_tRNA + 32 lys1_tRNA + 14 met1_tRNA + 3215 mg2 + 29 phe1_tRNA + 1284 Phosphate + 14 pro1_tRNA + 9 pro2_tRNA + proL_tRNA + 7 proM_tRNA + rib_70_elo2_b1286_1_cplx + 4 ser1_tRNA + 3 ser2_tRNA + ser3_tRNA + 2 serT_tRNA + 11 serV_tRNA + 13 thr1_tRNA + 10 thr2_tRNA + 6 thr3_tRNA + 3 thrU_tRNA + 9 trpT_tRNA + 11 tyr1_tRNA + 16 val1_tRNA + 14 val2_tRNA + 14 val3_tRNA

2826. tl_elo_b1286_37_rib1
   23791 EF-G.GTP + 1702 EF-Tu.GTP.ala1-tRNA + 888 EF-Tu.GTP.ala2-tRNA + 1813 EF-Tu.GTP.arg1-tRNA + 37 EF-Tu.GTP.argX-tRNA + 666 EF-Tu.GTP.asn1-tRNA + 1850 EF-Tu.GTP.asp1-tRNA + 259 EF-Tu.GTP.cysT-tRNA + 444 EF-Tu.GTP.gln1-tRNA + 333 EF-Tu.GTP.gln2-tRNA + 1924 EF-Tu.GTP.glu1-tRNA + 1295 EF-Tu.GTP.gly1-tRNA + 74 EF-Tu.GTP.glyU-tRNA + 592 EF-Tu.GTP.hisR-tRNA + 1480 EF-Tu.GTP.ile1-tRNA + 1295 EF-Tu.GTP.leu1-tRNA + 148 EF-Tu.GTP.leu2-tRNA + 555 EF-Tu.GTP.leuU-tRNA + 74 EF-Tu.GTP.leuW-tRNA + 111 EF-Tu.GTP.leuZ-tRNA + 1184 EF-Tu.GTP.lys1-tRNA + 518 EF-Tu.GTP.met1-tRNA + 1073 EF-Tu.GTP.phe1-tRNA + 518 EF-Tu.GTP.pro1-tRNA + 333 EF-Tu.GTP.pro2-tRNA + 37 EF-Tu.GTP.proL-tRNA + 259 EF-Tu.GTP.proM-tRNA + 148 EF-Tu.GTP.ser1-tRNA + 111 EF-Tu.GTP.ser2-tRNA + 37 EF-Tu.GTP.ser3-tRNA + 74 EF-Tu.GTP.serT-tRNA + 407 EF-Tu.GTP.serV-tRNA + 481 EF-Tu.GTP.thr1-tRNA + 370 EF-Tu.GTP.thr2-tRNA + 222 EF-Tu.GTP.thr3-tRNA + 111 EF-Tu.GTP.thrU-tRNA + 333 EF-Tu.GTP.trpT-tRNA + 407 EF-Tu.GTP.tyr1-tRNA + 592 EF-Tu.GTP.val1-tRNA + 518 EF-Tu.GTP.val2-tRNA + 518 EF-Tu.GTP.val3-tRNA + 118955 mg2 + rib_ini_b1286_37 -> rib_70_elo1_b1286_37_cplx

2827. tl_elo_b1286_37_rib2
   23754 H2O + rib_70_elo1_b1286_37_cplx -> 23754 EF-G.GDP + 23754 EF-Tu.GDP + 1665 ala1_tRNA + 888 ala2_tRNA + 1813 arg1_tRNA + 37 argX_tRNA + 666 asn1_tRNA + 1850 asp1_tRNA + 259 cysT_tRNA + 37 fmet_tRNA + 444 gln1_tRNA + 333 gln2_tRNA + 1924 glu1_tRNA + 1295 gly1_tRNA + 74 glyU_tRNA + 47508 H+ + 592 hisR_tRNA + 1480 ile1_tRNA + 1295 leu1_tRNA + 148 leu2_tRNA + 555 leuU_tRNA + 74 leuW_tRNA + 111 leuZ_tRNA + 1184 lys1_tRNA + 518 met1_tRNA + 118955 mg2 + 1073 phe1_tRNA + 47508 Phosphate + 518 pro1_tRNA + 333 pro2_tRNA + 37 proL_tRNA + 259 proM_tRNA + rib_70_elo2_b1286_37_cplx + 148 ser1_tRNA + 111 ser2_tRNA + 37 ser3_tRNA + 74 serT_tRNA + 407 serV_tRNA + 481 thr1_tRNA + 370 thr2_tRNA + 222 thr3_tRNA + 111 thrU_tRNA + 333 trpT_tRNA + 407 tyr1_tRNA + 592 val1_tRNA + 518 val2_tRNA + 518 val3_tRNA

2828. tl_elo_b1344_18_rib1
   5580 EF-G.GTP + 216 EF-Tu.GTP.ala1-tRNA + 54 EF-Tu.GTP.ala2-tRNA + 324 EF-Tu.GTP.arg1-tRNA + 18 EF-Tu.GTP.argX-tRNA + 306 EF-Tu.GTP.asn1-tRNA + 342 EF-Tu.GTP.asp1-tRNA + 144 EF-Tu.GTP.cysT-tRNA + 126 EF-Tu.GTP.gln1-tRNA + 198 EF-Tu.GTP.gln2-tRNA + 450 EF-Tu.GTP.glu1-tRNA + 306 EF-Tu.GTP.gly1-tRNA + 72 EF-Tu.GTP.glyU-tRNA + 108 EF-Tu.GTP.hisR-tRNA + 378 EF-Tu.GTP.ile1-tRNA + 324 EF-Tu.GTP.leu1-tRNA + 90 EF-Tu.GTP.leu2-tRNA + 90 EF-Tu.GTP.leuU-tRNA + 18 EF-Tu.GTP.leuW-tRNA + 54 EF-Tu.GTP.leuZ-tRNA + 378 EF-Tu.GTP.lys1-tRNA + 180 EF-Tu.GTP.met1-tRNA + 198 EF-Tu.GTP.phe1-tRNA + 144 EF-Tu.GTP.pro1-tRNA + 36 EF-Tu.GTP.pro2-tRNA + 18 EF-Tu.GTP.proL-tRNA + 90 EF-Tu.GTP.proM-tRNA + 18 EF-Tu.GTP.ser1-tRNA + 36 EF-Tu.GTP.ser2-tRNA + 36 EF-Tu.GTP.ser3-tRNA + 36 EF-Tu.GTP.serT-tRNA + 72 EF-Tu.GTP.serV-tRNA + 90 EF-Tu.GTP.thr1-tRNA + 36 EF-Tu.GTP.thr2-tRNA + 72 EF-Tu.GTP.thr3-tRNA + 18 EF-Tu.GTP.thrU-tRNA + 36 EF-Tu.GTP.trpT-tRNA + 162 EF-Tu.GTP.tyr1-tRNA + 162 EF-Tu.GTP.val1-tRNA + 144 EF-Tu.GTP.val3-tRNA + 27900 mg2 + rib_ini_b1344_18 -> rib_70_elo1_b1344_18_cplx

2829. tl_elo_b1344_18_rib2
   5562 H2O + rib_70_elo1_b1344_18_cplx -> 5562 EF-G.GDP + 5562 EF-Tu.GDP + 216 ala1_tRNA + 54 ala2_tRNA + 324 arg1_tRNA + 18 argX_tRNA + 306 asn1_tRNA + 342 asp1_tRNA + 144 cysT_tRNA + 18 fmet_tRNA + 126 gln1_tRNA + 198 gln2_tRNA + 450 glu1_tRNA + 306 gly1_tRNA + 72 glyU_tRNA + 11124 H+ + 108 hisR_tRNA + 378 ile1_tRNA + 324 leu1_tRNA + 90 leu2_tRNA + 90 leuU_tRNA + 18 leuW_tRNA + 54 leuZ_tRNA + 360 lys1_tRNA + 180 met1_tRNA + 27900 mg2 + 198 phe1_tRNA + 11124 Phosphate + 144 pro1_tRNA + 36 pro2_tRNA + 18 proL_tRNA + 90 proM_tRNA + rib_70_elo2_b1344_18_cplx + 18 ser1_tRNA + 36 ser2_tRNA + 36 ser3_tRNA + 36 serT_tRNA + 72 serV_tRNA + 90 thr1_tRNA + 36 thr2_tRNA + 72 thr3_tRNA + 18 thrU_tRNA + 36 trpT_tRNA + 162 tyr1_tRNA + 162 val1_tRNA + 144 val3_tRNA

2830. tl_elo_b1344_1_rib1
   310 EF-G.GTP + 12 EF-Tu.GTP.ala1-tRNA + 3 EF-Tu.GTP.ala2-tRNA + 18 EF-Tu.GTP.arg1-tRNA + EF-Tu.GTP.argX-tRNA + 17 EF-Tu.GTP.asn1-tRNA + 19 EF-Tu.GTP.asp1-tRNA + 8 EF-Tu.GTP.cysT-tRNA + 7 EF-Tu.GTP.gln1-tRNA + 11 EF-Tu.GTP.gln2-tRNA + 25 EF-Tu.GTP.glu1-tRNA + 17 EF-Tu.GTP.gly1-tRNA + 4 EF-Tu.GTP.glyU-tRNA + 6 EF-Tu.GTP.hisR-tRNA + 21 EF-Tu.GTP.ile1-tRNA + 18 EF-Tu.GTP.leu1-tRNA + 5 EF-Tu.GTP.leu2-tRNA + 5 EF-Tu.GTP.leuU-tRNA + EF-Tu.GTP.leuW-tRNA + 3 EF-Tu.GTP.leuZ-tRNA + 21 EF-Tu.GTP.lys1-tRNA + 10 EF-Tu.GTP.met1-tRNA + 11 EF-Tu.GTP.phe1-tRNA + 8 EF-Tu.GTP.pro1-tRNA + 2 EF-Tu.GTP.pro2-tRNA + EF-Tu.GTP.proL-tRNA + 5 EF-Tu.GTP.proM-tRNA + EF-Tu.GTP.ser1-tRNA + 2 EF-Tu.GTP.ser2-tRNA + 2 EF-Tu.GTP.ser3-tRNA + 2 EF-Tu.GTP.serT-tRNA + 4 EF-Tu.GTP.serV-tRNA + 5 EF-Tu.GTP.thr1-tRNA + 2 EF-Tu.GTP.thr2-tRNA + 4 EF-Tu.GTP.thr3-tRNA + EF-Tu.GTP.thrU-tRNA + 2 EF-Tu.GTP.trpT-tRNA + 9 EF-Tu.GTP.tyr1-tRNA + 9 EF-Tu.GTP.val1-tRNA + 8 EF-Tu.GTP.val3-tRNA + 1550 mg2 + rib_ini_b1344_1 -> rib_70_elo1_b1344_1_cplx

2831. tl_elo_b1344_1_rib2
   309 H2O + rib_70_elo1_b1344_1_cplx -> 309 EF-G.GDP + 309 EF-Tu.GDP + 12 ala1_tRNA + 3 ala2_tRNA + 18 arg1_tRNA + argX_tRNA + 17 asn1_tRNA + 19 asp1_tRNA + 8 cysT_tRNA + fmet_tRNA + 7 gln1_tRNA + 11 gln2_tRNA + 25 glu1_tRNA + 17 gly1_tRNA + 4 glyU_tRNA + 618 H+ + 6 hisR_tRNA + 21 ile1_tRNA + 18 leu1_tRNA + 5 leu2_tRNA + 5 leuU_tRNA + leuW_tRNA + 3 leuZ_tRNA + 20 lys1_tRNA + 10 met1_tRNA + 1550 mg2 + 11 phe1_tRNA + 618 Phosphate + 8 pro1_tRNA + 2 pro2_tRNA + proL_tRNA + 5 proM_tRNA + rib_70_elo2_b1344_1_cplx + ser1_tRNA + 2 ser2_tRNA + 2 ser3_tRNA + 2 serT_tRNA + 4 serV_tRNA + 5 thr1_tRNA + 2 thr2_tRNA + 4 thr3_tRNA + thrU_tRNA + 2 trpT_tRNA + 9 tyr1_tRNA + 9 val1_tRNA + 8 val3_tRNA

2832. tl_elo_b1344_9_rib1
   2790 EF-G.GTP + 108 EF-Tu.GTP.ala1-tRNA + 27 EF-Tu.GTP.ala2-tRNA + 162 EF-Tu.GTP.arg1-tRNA + 9 EF-Tu.GTP.argX-tRNA + 153 EF-Tu.GTP.asn1-tRNA + 171 EF-Tu.GTP.asp1-tRNA + 72 EF-Tu.GTP.cysT-tRNA + 63 EF-Tu.GTP.gln1-tRNA + 99 EF-Tu.GTP.gln2-tRNA + 225 EF-Tu.GTP.glu1-tRNA + 153 EF-Tu.GTP.gly1-tRNA + 36 EF-Tu.GTP.glyU-tRNA + 54 EF-Tu.GTP.hisR-tRNA + 189 EF-Tu.GTP.ile1-tRNA + 162 EF-Tu.GTP.leu1-tRNA + 45 EF-Tu.GTP.leu2-tRNA + 45 EF-Tu.GTP.leuU-tRNA + 9 EF-Tu.GTP.leuW-tRNA + 27 EF-Tu.GTP.leuZ-tRNA + 189 EF-Tu.GTP.lys1-tRNA + 90 EF-Tu.GTP.met1-tRNA + 99 EF-Tu.GTP.phe1-tRNA + 72 EF-Tu.GTP.pro1-tRNA + 18 EF-Tu.GTP.pro2-tRNA + 9 EF-Tu.GTP.proL-tRNA + 45 EF-Tu.GTP.proM-tRNA + 9 EF-Tu.GTP.ser1-tRNA + 18 EF-Tu.GTP.ser2-tRNA + 18 EF-Tu.GTP.ser3-tRNA + 18 EF-Tu.GTP.serT-tRNA + 36 EF-Tu.GTP.serV-tRNA + 45 EF-Tu.GTP.thr1-tRNA + 18 EF-Tu.GTP.thr2-tRNA + 36 EF-Tu.GTP.thr3-tRNA + 9 EF-Tu.GTP.thrU-tRNA + 18 EF-Tu.GTP.trpT-tRNA + 81 EF-Tu.GTP.tyr1-tRNA + 81 EF-Tu.GTP.val1-tRNA + 72 EF-Tu.GTP.val3-tRNA + 13950 mg2 + rib_ini_b1344_9 -> rib_70_elo1_b1344_9_cplx

2833. tl_elo_b1344_9_rib2
   2781 H2O + rib_70_elo1_b1344_9_cplx -> 2781 EF-G.GDP + 2781 EF-Tu.GDP + 108 ala1_tRNA + 27 ala2_tRNA + 162 arg1_tRNA + 9 argX_tRNA + 153 asn1_tRNA + 171 asp1_tRNA + 72 cysT_tRNA + 9 fmet_tRNA + 63 gln1_tRNA + 99 gln2_tRNA + 225 glu1_tRNA + 153 gly1_tRNA + 36 glyU_tRNA + 5562 H+ + 54 hisR_tRNA + 189 ile1_tRNA + 162 leu1_tRNA + 45 leu2_tRNA + 45 leuU_tRNA + 9 leuW_tRNA + 27 leuZ_tRNA + 180 lys1_tRNA + 90 met1_tRNA + 13950 mg2 + 99 phe1_tRNA + 5562 Phosphate + 72 pro1_tRNA + 18 pro2_tRNA + 9 proL_tRNA + 45 proM_tRNA + rib_70_elo2_b1344_9_cplx + 9 ser1_tRNA + 18 ser2_tRNA + 18 ser3_tRNA + 18 serT_tRNA + 36 serV_tRNA + 45 thr1_tRNA + 18 thr2_tRNA + 36 thr3_tRNA + 9 thrU_tRNA + 18 trpT_tRNA + 81 tyr1_tRNA + 81 val1_tRNA + 72 val3_tRNA

2834. tl_elo_b1427_10_rib1
   1780 EF-G.GTP + 80 EF-Tu.GTP.ala1-tRNA + 30 EF-Tu.GTP.ala2-tRNA + 60 EF-Tu.GTP.arg1-tRNA + 10 EF-Tu.GTP.argU-tRNA + 10 EF-Tu.GTP.argX-tRNA + 110 EF-Tu.GTP.asn1-tRNA + 80 EF-Tu.GTP.asp1-tRNA + 30 EF-Tu.GTP.cysT-tRNA + 120 EF-Tu.GTP.gln1-tRNA + 40 EF-Tu.GTP.gln2-tRNA + 140 EF-Tu.GTP.glu1-tRNA + 70 EF-Tu.GTP.gly1-tRNA + 20 EF-Tu.GTP.glyU-tRNA + 60 EF-Tu.GTP.hisR-tRNA + 120 EF-Tu.GTP.ile1-tRNA + 20 EF-Tu.GTP.ile2-tRNA + 50 EF-Tu.GTP.leu1-tRNA + 30 EF-Tu.GTP.leu2-tRNA + 50 EF-Tu.GTP.leuU-tRNA + 10 EF-Tu.GTP.leuW-tRNA + 40 EF-Tu.GTP.leuZ-tRNA + 100 EF-Tu.GTP.lys1-tRNA + 30 EF-Tu.GTP.met1-tRNA + 70 EF-Tu.GTP.phe1-tRNA + 20 EF-Tu.GTP.pro1-tRNA + 10 EF-Tu.GTP.pro2-tRNA + 10 EF-Tu.GTP.proM-tRNA + 30 EF-Tu.GTP.ser2-tRNA + 20 EF-Tu.GTP.ser3-tRNA + 20 EF-Tu.GTP.serT-tRNA + 30 EF-Tu.GTP.serV-tRNA + 20 EF-Tu.GTP.thr1-tRNA + 10 EF-Tu.GTP.thr2-tRNA + 30 EF-Tu.GTP.thr3-tRNA + 30 EF-Tu.GTP.trpT-tRNA + 60 EF-Tu.GTP.tyr1-tRNA + 60 EF-Tu.GTP.val1-tRNA + 20 EF-Tu.GTP.val2-tRNA + 30 EF-Tu.GTP.val3-tRNA + 8900 mg2 + rib_ini_b1427_10 -> rib_70_elo1_b1427_10_cplx

2835. tl_elo_b1427_10_rib2
   1770 H2O + rib_70_elo1_b1427_10_cplx -> 1770 EF-G.GDP + 1770 EF-Tu.GDP + 80 ala1_tRNA + 30 ala2_tRNA + 60 arg1_tRNA + 10 argU_tRNA + 10 argX_tRNA + 110 asn1_tRNA + 80 asp1_tRNA + 30 cysT_tRNA + 10 fmet_tRNA + 120 gln1_tRNA + 30 gln2_tRNA + 140 glu1_tRNA + 70 gly1_tRNA + 20 glyU_tRNA + 3540 H+ + 60 hisR_tRNA + 120 ile1_tRNA + 20 ile2_tRNA + 50 leu1_tRNA + 30 leu2_tRNA + 50 leuU_tRNA + 10 leuW_tRNA + 40 leuZ_tRNA + 100 lys1_tRNA + 30 met1_tRNA + 8900 mg2 + 70 phe1_tRNA + 3540 Phosphate + 20 pro1_tRNA + 10 pro2_tRNA + 10 proM_tRNA + rib_70_elo2_b1427_10_cplx + 30 ser2_tRNA + 20 ser3_tRNA + 20 serT_tRNA + 30 serV_tRNA + 20 thr1_tRNA + 10 thr2_tRNA + 30 thr3_tRNA + 30 trpT_tRNA + 60 tyr1_tRNA + 60 val1_tRNA + 20 val2_tRNA + 30 val3_tRNA